Cardiolipin Biosynthesis CL(i-14:0/a-15:0/18:2(9Z,11Z)/i-24:0)[rac] (SMP0417971)

Organism: Mus musculus
Category: Metabolite Pathway / Metabolic

Summary:
Cardiolipin (CL) is an important component of the inner mitochondrial membrane where it constitutes about 20% of the total lipid composition. It is essential for the optimal function of numerous enzymes that are involved in mitochondrial energy metabolism (Wikipedia). Cardiolipin biosynthesis occurs mainly in the mitochondria, but there also exists an alternative synthesis route for CDP-diacylglycerol that takes place in the endoplasmic reticulum. This second route may supplement this pathway. All membrane-localized enzymes are coloured dark green in the image. First, dihydroxyacetone phosphate (or glycerone phosphate) from glycolysis is used by the cytosolic enzyme glycerol-3-phosphate dehydrogenase [NAD(+)] to synthesize sn-glycerol 3-phosphate. Second, the mitochondrial outer membrane enzyme glycerol-3-phosphate acyltransferase esterifies an acyl-group to the sn-1 position of sn-glycerol 3-phosphate to form 1-acyl-sn-glycerol 3-phosphate (lysophosphatidic acid or LPA). Third, the enzyme 1-acyl-sn-glycerol-3-phosphate acyltransferase converts LPA into phosphatidic acid (PA or 1,2-diacyl-sn-glycerol 3-phosphate) by esterifying an acyl-group to the sn-2 position of the glycerol backbone. PA is then transferred to the inner mitochondrial membrane to continue cardiolipin synthesis. Fourth, magnesium-dependent phosphatidate cytidylyltransferase catalyzes the conversion of PA into CDP-diacylglycerol. Fifth, CDP-diacylglycerol--glycerol-3-phosphate 3-phosphatidyltransferase synthesizes phosphatidylglycerophosphate (PGP). Sixth, phosphatidylglycerophosphatase and protein-tyrosine phosphatase dephosphorylates PGP to form phosphatidylglycerol (PG). Last, cardiolipin synthase catalyzes the synthesis of cardiolipin by transferring a phosphatidyl group from a second CDP-diacylglycerol to PG. It requires a divalent metal cation cofactor.

References:
PMID 3027100, PMID 3755721, PMID 3015943, PMID 1721057, PMID 16682971, PMID 16141072